One subsystem of M6_S346.asm1 (Gibbons-Lab/2023_cdiff_venturelli), a genome-scale metabolic model of an organism or community that the file does not name: 11 reactions and 1 gene.
The model file names no subsystems; reactions are grouped by the subsystem or pathway that their identifiers have in BiGG, VMH, KEGG or MetaCyc, so a group may be only a fragment of its pathway.

1. 4 Aminobenzoate mitochondrial transport via diffusion
   4-Aminobenzoate [cytosol] <=> 4-Aminobenzoate [extracellular space]
   MetaNetX MNXR94995

2. Acetamide transport, extracellular
   Acetamide [extracellular space] => Acetamide [cytosol]
   MetaNetX MNXR95496

3. Release of biotin across the basolatral membrane
   Biotin [cytosol] <=> Biotin [extracellular space]
   Genes: M6_S346_k141_95_65
   Rhea 28458, 28459; MetaNetX MNXR96333

4. DH23t
   2,3-Dihydroxybenzoate [cytosol] + H+ [cytosol] => 2,3-dihydroxybenzoate [extracellular space]

5. HAMt
   Hydroxylamine [extracellular space] => Hydroxylamine [cytosol]

6. IBTOLt
   Isobutanol [cytosol] => Isobutanol [extracellular space]

7. IBUTt
   Isobutyric acid [cytosol] => Isobutyric acid [extracellular space]

8. ICAPt
   Isocaproate [cytosol] => Isocaproate [extracellular space]

9. M4POt
   4-methylphenol [cytosol] => 4-methylphenol [extracellular space]

10. Thiamine transprot (passive - red blood cell)
   Thiamin [extracellular space] <=> Thiamin [cytosol]
   MetaNetX MNXR131128

11. TMAMt
   Trimethylamine [extracellular space] <=> Trimethylamine [cytosol]

Subsystem: Transport of unknown mechanism